AGORA2 Salmonella enterica subsp enterica serovar Agona str 53 F 08: N-glycan degradation
Organism: Salmonella enterica subsp enterica serovar Agona str 53 F 08
8 reactions and 9 genes.

1. alpha-L-fucoside fucohydrolase (AFFH)
   alpha-L-Fucoside + H2O ⇌ L-fucose + alcohol  (cytosol)
   Genes: WP_000024783.1

2. CMP-N-acetylneuraminate:alpha-N-acetylneuraminyl-2,3-beta-D-galactoside alpha-2,8-N-acetylneuraminyltransferase (ANANBGANANT)
   CMP-N-acetyl-beta-neuraminate(2-) + alpha-N-acetylneuraminosyl-(2->3)-beta-D-galactosyl-(1->4)-beta-D-glucosylceramide(1-) ⇌ CMP + GD3 + H+  (cytosol)
   Genes: WP_000348074.1 or SA53_RS18845

3. CMP-N-acetylneuraminate:alpha-N-acetylneuraminyl-2,3-beta-D-galactoside alpha-2,8-N-acetylneuraminyltransferase (ANANGAANT)
   alpha-N-Acetylneuraminyl-2,3-beta-D-galactosyl-R + CMP-N-acetyl-beta-neuraminate(2-) ⇌ alpha-N-Acetylneuraminyl-2,8-alpha-N-acetylneuraminyl-2,3-beta-D- galactosyl-R + CMP + H+  (cytosol)
   Genes: WP_000348074.1 or SA53_RS18845

4. Acylneuraminyl hydrolase (ANH)
   N-acetylneuraminate + GT1b ⇌ GQ1 + H2O  (cytosol)
   Genes: WP_000871527.1 or SA53_RS12815

5. Acylneuraminyl hydrolase (ANMNLH)
   N-acetylneuraminate + D-galactosyl-N-acylsphingosine + H+ ⇌ N-Acetylneuraminyl-Galactosylceramide + H2O  (cytosol)
   Genes: SA53_RS12815 or WP_000871527.1

6. beta-L-galactose-1-phosphate phosphohydrolase (BGALPPH)
   D-galactopyranose 1-phosphate + H2O ⇌ L-Galactose + phosphate  (cytosol)
   Genes: WP_000830109.1

7. Dolichyl-beta-D-mannosyl-phosphate dolichylphosphohydrolase (DCLMPDOH)
   Dolichyl phosphate D-mannose, human liver homolog + 10 H2O ⇌ dolichyl phosphate(2-) + 10 H+ + 10 D-Mannose  (cytosol)
   Genes: WP_000595626.1

8. UDP-alpha-D-galactose:D-galactosyl-(1->4)-beta-D-glucosyl-R 3-beta-galactosyltransferase (GALGGT)
   D-Galactosyl-1,4-beta-D-glucosyl-R + UDP-D-galactose(2-) ⇌ D-Galactosyl-1,3-beta-D-galactosyl-1,4-beta-D-glucosyl-R + H+ + UDP  (cytosol)
   Genes: WP_000741214.1 or SA53_RS27055

Genes: WP_000024783.1, WP_000348074.1, SA53_RS18845, WP_000871527.1, SA53_RS12815, WP_000830109.1, WP_000595626.1, WP_000741214.1, SA53_RS27055